One subsystem of bc1001 (lanl/metconsin), a genome-scale metabolic model of an organism or community that the file does not name: 10 reactions.
The model file names no subsystems; reactions are grouped by the subsystem or pathway that their identifiers have in BiGG, VMH, KEGG or MetaCyc, so a group may be only a fragment of its pathway.

reaction | equation | compartment | EC | gene rule | PMID
D-glyceraldehyde-3-phosphate aldose-ketose-isomerase | Glycerone-phosphate => Glyceraldehyde3-phosphate | cytosol | 5.3.1.1 | - | -
D-Glyceraldehyde-3-phosphate:NAD+ oxidoreductase(phosphorylating) | Glyceraldehyde3-phosphate + NAD + Phosphate => NADH + H+ + 1,3-Bisphospho-D-glycerate | cytosol | 1.2.1.59, 1.2.1.12 | - | -
ATP:3-phospho-D-glycerate 1-phosphotransferase | ADP + 1,3-Bisphospho-D-glycerate => ATP + 3-Phosphoglycerate | cytosol | 2.7.2.3 | - | -
D-glyceraldehyde-3-phosphate:ferredoxin oxidoreductase | 3 H+ + 3-Phosphoglycerate + Reducedferredoxin => Glyceraldehyde3-phosphate + H2O + Oxidizedferredoxin | cytosol | 1.2.7.6, 1.2.7.5 | - | -
2-Phospho-D-glycerate 2,3-phosphomutase | 3-Phosphoglycerate => 2-Phospho-D-glycerate | cytosol | 5.4.2.11, 5.4.2.1, 5.4.2.12 | - | -
2-phospho-D-glycerate hydro-lyase (phosphoenolpyruvate-forming) | 2-Phospho-D-glycerate => Phosphoenolpyruvate + H2O | cytosol | 4.2.1.11 | - | -
ATP:pyruvate 2-O-phosphotransferase | Phosphoenolpyruvate + ADP + H+ => Pyruvate + ATP | cytosol | 2.7.1.40 | - | -
Acetate:CoA ligase (ADP-forming) | Acetyl-CoA + ADP + Phosphate => CoA + ATP + Acetate | cytosol | 6.2.1.13 | - | -
D-glucose-6-phosphate aldose-ketose-isomerase | D-glucose-6-phosphate => D-fructose-6-phosphate | cytosol | 5.3.1.9 | - | -
alpha-D-Glucose 1-phosphate 1,6-phosphomutase | D-glucose-6-phosphate => Glucose-1-phosphate | cytosol | 5.4.2.2, 5.4.2.5 | - | -

Subsystem: Glycolysis / Gluconeogenesis